Ubiquinone and other terpenoid-quinone biosynthesis in an organism or community that the file does not name
Subsystem of Microcystis_SEED_model (TZhang-ui/cyanobacteria-thermal-boundaries), a genome-scale metabolic model of an organism or community that the file does not name. It holds 15 reactions and 15 genes.
The model file names no subsystems; reactions are grouped by the subsystem or pathway that their identifiers have in BiGG, VMH, KEGG or MetaCyc, so a group may be only a fragment of its pathway.

1. L-Tyrosine:2-oxoglutarate aminotransferase (rxn00527_c0), EC 2.6.1.1, 2.6.1.5, 2.6.1.57
   2-Oxoglutarate + L-Tyrosine <-> L-Glutamate + p-hydroxyphenylpyruvate  (cytosol_0)
   Genes: (O53_2404 or O53_2157 or O53_2089 or O53_2688 or O53_2977) or (unknown gene and O53_43)

2. 4 Hydroxyphenylpyruvate oxygen oxidoreductase hydroxylating decarboxylating (rxn01827_c0), EC 1.13.11.27
   O2 + p-hydroxyphenylpyruvate <-> CO2 + Homogentisate  (cytosol_0)
   Genes: O53_5308 or O53_5308

3. chorismate pyruvate-lyase (4-hydroxybenzoate-forming) (rxn00966_c0), EC 4.1.3.40
   Chorismate -> Pyruvate + 4-Hydroxybenzoate  (cytosol_0)
   Genes: O53_4514

4. solanesyl-diphosphate:4-hydroxybenzoate nonaprenyltransferase (rxn05034_c0), EC 2.5.1.39
   4-Hydroxybenzoate + Solanesyl diphosphate <-> PPi + H+ + Nonaprenyl-4-hydroxybenzoate  (cytosol_0)
   Genes: O53_3798

5. all trans octaprenyl diphosphate 4 hydroxybenzoate 3 octaprenyltransferase (rxn03893_c0), EC 2.5.1.-, 2.5.1.39
   4-Hydroxybenzoate + Farnesylfarnesylgeraniol -> PPi + H+ + 3-Octaprenyl-4-hydroxybenzoate  (cytosol_0)
   Genes: O53_3798

6. 3 octaprenyl 4 hydroxybenzoate carboxy lyase (rxn03393_c0), EC 4.1.1.-
   H+ + 3-Octaprenyl-4-hydroxybenzoate -> CO2 + 2-Octaprenylphenol  (cytosol_0)
   Genes: O53_2317

7. O-Succinylbenzoate:CoA ligase (AMP-forming) (rxn02831_c0), EC 6.2.1.26
   ATP + CoA + Succinylbenzoate <-> PPi + AMP + H+ + Succinylbenzoyl-CoA  (cytosol_0)
   Genes: O53_5120

8. 4 2 carboxyphenyl 4 oxobutanoyl CoA dehydratase cyclizing (rxn05024_c0), EC 4.1.3.36
   H+ + Succinylbenzoyl-CoA -> H2O + 1,4-Dihydroxy-2-naphthoyl-CoA  (cytosol_0)
   Genes: O53_481

9. Chorismate hydroxymutase (rxn01258_c0), EC 5.4.4.2, 5.4.99.6
   Chorismate <-> Isochorismate  (cytosol_0)
   Genes: O53_4918 or O53_4918

10. 2 succinyl 5 enolpyruvyl 6 hydroxy 3 cyclohexene 1 carboxylate synthase (rxn11702_c0), EC 2.2.1.9
   2-Oxoglutarate + H+ + Isochorismate -> CO2 + 2-Succinyl-5-enolpyruvyl-6-hydroxy-3-cyclohexene-1-carboxylate  (cytosol_0)
   Genes: O53_5350

11. 1R 6R 6 hydroxy 2 succinylcyclohexa 2 4 diene 1 carboxylate hydrolyase 2 succinylbenzoate forming (rxn02832_c0), EC 4.2.1.113
   H2O + Succinylbenzoate <-> SHCHC  (cytosol_0)
   Genes: O53_5210

12. S adenosyl L methionine 3 all trans octaprenylbenzene 1 2 diol 2 O methyltransferase (rxn03395_c0), EC 2.1.1.222
   2-Octaprenyl-6-hydroxyphenol + S-Adenosyl-L-methionine -> H+ + 2-Octaprenyl-6-methoxyphenol + S-Adenosyl-homocysteine  (cytosol_0)
   Genes: unknown gene

13. rxn03397_c0, EC 2.1.1.201
   2-Octaprenyl-6-methoxy-1,4-benzoquinone + S-Adenosyl-L-methionine -> H+ + S-Adenosyl-homocysteine + 2-Octaprenyl-3-methyl-6-methoxy-1,4-benzoquinone  (cytosol_0)
   Genes: unknown gene

14. 2 Octaprenyl 3 methyl 6 methoxy 1 4 benzoquinone NADPH2 oxygen oxidoreductase (rxn04139_c0), EC 1.14.13.-
   2-Octaprenyl-3-methyl-6-methoxy-1,4-benzoquinone + O2 + H+ + NADPH -> 2-Octaprenyl-3-methyl-5-hydroxy-6-methoxy-1,4-benzoquinone + H2O + NADP  (cytosol_0)
   Genes: unknown gene

15. 3-demethylubiquinone-9 3-o-methyltransferase (rxn11946_c0), EC 2.1.1.64
   2-Octaprenyl-3-methyl-5-hydroxy-6-methoxy-1,4-benzoquinone + S-Adenosyl-L-methionine -> S-Adenosyl-homocysteine + Ubiquinone-8 + H+  (cytosol_0)
   Genes: unknown gene